One subsystem of AGORA2 Salmonella enterica subsp enterica serovar Enteritidis str SARB17, a genome-scale metabolic model of Salmonella enterica subsp enterica serovar Enteritidis str SARB17, version 2.01: 14 reactions and 19 genes.

1. 4-amino-5-hydroxymethyl-2-methylpyrimidine synthetase
   5-amino-1-(5-phospho-D-ribosyl)imidazole + H2O => 4-Amino-5-hydroxymethyl-2-methylpyrimidine + glycolaldehyde + 0.5 O2 + phosphate  (cytosol)
   Genes: SEEERB17_RS37805

2. hydroxymethylpyrimidine kinase (ATP), EC 2.7.1.49
   4-Amino-5-hydroxymethyl-2-methylpyrimidine + ATP => 4-Amino-2-methyl-5-phosphomethylpyrimidine + ADP + H+  (cytosol)
   Genes: SEEERB17_RS41150

3. phosphomethylpyrimidine kinase, EC 2.7.4.7
   4-Amino-2-methyl-5-phosphomethylpyrimidine + ATP => 2-Methyl-4-amino-5-hydroxymethylpyrimidine diphosphate + ADP  (cytosol)
   Genes: 1029984.3.3393_18.peg

4. thiamine-phosphate diphosphorylase, EC 2.5.1.3
   2-Methyl-4-amino-5-hydroxymethylpyrimidine diphosphate + 4-Methyl-5-(2-phosphoethyl)-thiazole + H+ => Diphosphate + Thiamin monophosphate  (cytosol)
   Genes: SEEERB17_RS37800

5. Thiamin Phosphatase, EC 3.1.3.1, 3.1.3.100, 3.1.3.2
   H2O + Thiamin monophosphate => phosphate + Thiamin  (cytosol)
   Genes: WP_001727070.1

6. thiaminase, EC 3.5.99.2
   H2O + Thiamin => 4-Amino-5-hydroxymethyl-2-methylpyrimidine + 4-Methyl-5-(2-hydroxyethyl)-thiazole + H+  (cytosol)
   Genes: WP_001237059.1 or SEEERB17_RS39385

7. hydroxyethylthiazole kinase, EC 2.7.1.50
   4-Methyl-5-(2-hydroxyethyl)-thiazole + ATP => 4-Methyl-5-(2-phosphoethyl)-thiazole + ADP + H+  (cytosol)
   Genes: SEEERB17_RS41145 or WP_001728488.1

8. thiamine-phosphate kinase, EC 2.7.4.16
   ATP + Thiamin monophosphate => ADP + Thiamine diphosphate  (cytosol)
   Genes: WP_001727985.1 or SEEERB17_RS36010

9. Thiamine-phosphate diphosphorylase
   2-Methyl-4-amino-5-hydroxymethylpyrimidine diphosphate + 4-Methyl-5-[2-(phosphonooxy)ethyl]-1,3-thiazole-2-carboxylate + 2 H+ <=> CO2 + Diphosphate + Thiamin monophosphate  (cytosol)
   Genes: 1029984.3.2641_5.peg

10. 4-amino-2-methyl-5-phosphomethylpyrimidine synthetase
   5-amino-1-(5-phospho-D-ribosyl)imidazole + H2O + NAD+ => 4-Amino-2-methyl-5-phosphomethylpyrimidine + 2 Formate + 3 H+ + NADH  (cytosol)

11. 4-amino-2-methyl-5-phosphomethylpyrimidine synthetase
   5-amino-1-(5-phospho-D-ribosyl)imidazole + S-Adenosyl-L-methionine => 4-Amino-2-methyl-5-phosphomethylpyrimidine + carbon monoxide + 5-Deoxyadenosine + Formate + 2 H+ + L-methionine  (cytosol)
   Genes: 1029984.3.2642_16.peg

12. tRNA uracil 4-sulfurtransferase
   Adenylyl-[ThiS protein] + S-sulfanylcysteine-[IscS protein] + NADPH <=> AMP + HS-[IscS protein] + NADP+ + Thiocarboxy-[ThiS protein]  (cytosol)
   Genes: 1029984.3.2226_21.peg

13. Thiazole synthase
   1-deoxy-D-xylulose 5-phosphate + Iminoglycine + Thiocarboxy-[ThiS protein] <=> 2-[(2R,5Z)-2-Carboxy-4-methylthiazol-5(2H)-ylidene]ethyl phosphate + 2 H2O + H+ + [ThiS protein]  (cytosol)
   Genes: 1029984.3.2638.peg

14. thiazole phosphate synthesis
   ATP + L-cysteine + 1-deoxy-D-xylulose 5-phosphate + L-tyrosine => 4-Hydroxy-benzyl alcohol + 4-Methyl-5-(2-phosphoethyl)-thiazole + L-alanine + AMP + CO2 + H2O + H+ + Diphosphate  (cytosol)
   Genes: unknown genes and SEEERB17_RS37795 and (WP_001728148.1 or SEEERB17_RS37790) and SEEERB17_RS37785

Subsystem: Thiamine metabolism